One subsystem of Path2Models BMID000000141821, a genome-scale metabolic model of Salmonella schwarzengrund (strain CVM19633): 2 reactions and 2 genes.
The model assigns no subsystems; reactions are grouped by the KEGG pathway of their KEGG reaction, so a group may be only a fragment of its pathway. Arrows are two-way because the pipeline did not curate directions.

1. 13-HODE:NAD+ oxidoreductase
   H(+) + NADH(2-) + 13-KODE <-> NAD(+) + 13(S)-HODE  (intracellular)
   Genes: SeSA_A1646

2. Phosphatidylcholine 2-acylhydrolase, EC 3.1.1.4
   linoleate + 1-acylglycerophosphocholine <-> a 1,2-diacyl-sn-glycero-3-phosphocholine + H2O  (intracellular)
   Genes: SeSA_A4165

Subsystem: Linoleic acid metabolism